Pantothenate and CoA biosynthesis in Homo sapiens
Subsystem of ecModel_batch (SysBioChalmers/EnzymeConstrained_humanModels), a genome-scale metabolic model of Homo sapiens. It holds 49 reactions and 12 genes.

reaction | equation | compartment | EC | gene rule | PMID
HMR_4500No1: (No1) | apo-[ACP] [cytosol] + CoA [cytosol] + 9.9206e-05 prot_Q9NRN7 [extracellular] => [ACP] [cytosol] + PAP [cytosol] | several | - | AASDHPPT | -
arm_HMR_4715: (arm) | ATP + pantetheine => pmet_HMR_4715 | mitochondria | - | PANK3 or PANK2 or PANK1 or PANK4 | -
HMR_4715No1: (No1) | 0.00013103 prot_Q9H999 [extracellular] + pmet_HMR_4715 [mitochondria] => ADP [mitochondria] + H+ [mitochondria] + phosphopantetheine [mitochondria] | several | - | PANK3 | -
HMR_4734No1: (No1) | ATP [mitochondria] + H+ [mitochondria] + phosphopantetheine [mitochondria] + 6.109e-05 prot_Q13057 [extracellular] => dephospho-CoA [mitochondria] + PPi [mitochondria] | several | - | COASY | -
HMR_4058No1: (No1) | ATP [mitochondria] + dephospho-CoA [mitochondria] + 6.109e-05 prot_Q13057 [extracellular] => ADP [mitochondria] + CoA [mitochondria] + H+ [mitochondria] | several | - | COASY | -
HMR_4715No2: (No2) | 0.00013103 prot_Q9BZ23 [extracellular] + pmet_HMR_4715 [mitochondria] => ADP [mitochondria] + H+ [mitochondria] + phosphopantetheine [mitochondria] | several | - | PANK2 | -
HMR_4715No3: (No3) | 0.00013103 prot_Q8TE04 [extracellular] + pmet_HMR_4715 [mitochondria] => ADP [mitochondria] + H+ [mitochondria] + phosphopantetheine [mitochondria] | several | - | PANK1 | -
HMR_4715No4: (No4) | 0.00013103 prot_Q9NVE7 [extracellular] + pmet_HMR_4715 [mitochondria] => ADP [mitochondria] + H+ [mitochondria] + phosphopantetheine [mitochondria] | several | - | PANK4 | -
arm_HMR_4718: (arm) | ATP + pantothenate => pmet_HMR_4718 | cytosol | - | PANK3 or PANK2 or PANK1 or PANK4 | -
HMR_4718No1: (No1) | 0.00013103 prot_Q9H999 [extracellular] + pmet_HMR_4718 [cytosol] => ADP [cytosol] + D-4-phosphopantothenate [cytosol] + H+ [cytosol] | several | - | PANK3 | -
HMR_4723No1: (No1) | CTP [cytosol] + cysteine [cytosol] + D-4-phosphopantothenate [cytosol] + 0.00052411 prot_Q9HAB8 [extracellular] => (R)-4-phosphopantothenoyl-cysteine [cytosol] + CMP [cytosol] + H+ [cytosol] + PPi [cytosol] | several | - | PPCS | -
HMR_4725No1: (No1) | (R)-4-phosphopantothenoyl-cysteine [cytosol] + H+ [cytosol] + 9.5785e-05 prot_Q96CD2 [extracellular] => CO2 [cytosol] + phosphopantetheine [cytosol] | several | - | PPCDC | -
HMR_4727No1: (No1) | ATP [cytosol] + H+ [cytosol] + phosphopantetheine [cytosol] + 6.109e-05 prot_Q13057 [extracellular] => dephospho-CoA [cytosol] + PPi [cytosol] | several | - | COASY | -
HMR_3871No1: (No1) | ATP [cytosol] + dephospho-CoA [cytosol] + 6.109e-05 prot_Q13057 [extracellular] => ADP [cytosol] + CoA [cytosol] + H+ [cytosol] | several | - | COASY | -
HMR_4732No1: (No1) | dephospho-CoA [cytosol] + H2O [cytosol] + 4.2735e-07 prot_P22413 [extracellular] => AMP [cytosol] + 2 H+ [cytosol] + phosphopantetheine [cytosol] | several | - | ENPP1 | -
HMR_4727_REVNo1: (reversible) (No1) | dephospho-CoA [cytosol] + PPi [cytosol] + 5.7238e-05 prot_Q13057 [extracellular] => ATP [cytosol] + H+ [cytosol] + phosphopantetheine [cytosol] | several | - | COASY | -
arm_HMR_4730: (arm) | (R)-4-phosphopantothenoyl-cysteine + ADP + H+ => pmet_HMR_4730 | cytosol | - | PANK3 or PANK2 or PANK1 or PANK4 | -
HMR_4730No1: (No1) | 1.0927 prot_Q9H999 [extracellular] + pmet_HMR_4730 [cytosol] => ATP [cytosol] + N-pantothenoylcysteine [cytosol] | several | - | PANK3 | -
arm_HMR_4716: (arm) | H+ + N-pantothenoylcysteine => pmet_HMR_4716 | cytosol | - | GCDH or SYCE2 | -
HMR_4716No1: (No1) | 2.1044e-05 prot_Q92947 [extracellular] + pmet_HMR_4716 [cytosol] => CO2 [cytosol] + pantetheine [cytosol] | several | - | GCDH | -
arm_HMR_4714: (arm) | ATP + pantetheine => pmet_HMR_4714 | cytosol | - | PANK3 or PANK2 or PANK1 or PANK4 | -
HMR_4714No1: (No1) | pmet_HMR_4714 [cytosol] + 0.00013103 prot_Q9H999 [extracellular] => ADP [cytosol] + H+ [cytosol] + phosphopantetheine [cytosol] | several | - | PANK3 | -
HMR_4714No2: (No2) | pmet_HMR_4714 [cytosol] + 0.00013103 prot_Q9BZ23 [extracellular] => ADP [cytosol] + H+ [cytosol] + phosphopantetheine [cytosol] | several | - | PANK2 | -
HMR_4714No3: (No3) | pmet_HMR_4714 [cytosol] + 0.00013103 prot_Q8TE04 [extracellular] => ADP [cytosol] + H+ [cytosol] + phosphopantetheine [cytosol] | several | - | PANK1 | -
HMR_4714No4: (No4) | pmet_HMR_4714 [cytosol] + 0.00013103 prot_Q9NVE7 [extracellular] => ADP [cytosol] + H+ [cytosol] + phosphopantetheine [cytosol] | several | - | PANK4 | -
HMR_4716No2: (No2) | pmet_HMR_4716 [cytosol] + 2.1044e-05 prot_Q6PIF2 [extracellular] => CO2 [cytosol] + pantetheine [cytosol] | several | - | SYCE2 | -
arm_HMR_4730_REV: (reversible) (arm) | ATP + N-pantothenoylcysteine => pmet_HMR_4730_REV | cytosol | - | PANK3 or PANK2 or PANK1 or PANK4 | -
HMR_4730_REVNo1: (reversible) (No1) | 0.00013103 prot_Q9H999 [extracellular] + pmet_HMR_4730_REV [cytosol] => (R)-4-phosphopantothenoyl-cysteine [cytosol] + ADP [cytosol] + H+ [cytosol] | several | - | PANK3 | -
HMR_4730_REVNo2: (reversible) (No2) | 0.00013103 prot_Q9BZ23 [extracellular] + pmet_HMR_4730_REV [cytosol] => (R)-4-phosphopantothenoyl-cysteine [cytosol] + ADP [cytosol] + H+ [cytosol] | several | - | PANK2 | -
HMR_4730_REVNo3: (reversible) (No3) | 0.00013103 prot_Q8TE04 [extracellular] + pmet_HMR_4730_REV [cytosol] => (R)-4-phosphopantothenoyl-cysteine [cytosol] + ADP [cytosol] + H+ [cytosol] | several | - | PANK1 | -
HMR_4730_REVNo4: (reversible) (No4) | 0.00013103 prot_Q9NVE7 [extracellular] + pmet_HMR_4730_REV [cytosol] => (R)-4-phosphopantothenoyl-cysteine [cytosol] + ADP [cytosol] + H+ [cytosol] | several | - | PANK4 | -
HMR_4730No2: (No2) | 1.0927 prot_Q9BZ23 [extracellular] + pmet_HMR_4730 [cytosol] => ATP [cytosol] + N-pantothenoylcysteine [cytosol] | several | - | PANK2 | -
HMR_4730No3: (No3) | 1.0927 prot_Q8TE04 [extracellular] + pmet_HMR_4730 [cytosol] => ATP [cytosol] + N-pantothenoylcysteine [cytosol] | several | - | PANK1 | -
HMR_4730No4: (No4) | 1.0927 prot_Q9NVE7 [extracellular] + pmet_HMR_4730 [cytosol] => ATP [cytosol] + N-pantothenoylcysteine [cytosol] | several | - | PANK4 | -
HMR_4718No2: (No2) | 0.00013103 prot_Q9BZ23 [extracellular] + pmet_HMR_4718 [cytosol] => ADP [cytosol] + D-4-phosphopantothenate [cytosol] + H+ [cytosol] | several | - | PANK2 | -
HMR_4718No3: (No3) | 0.00013103 prot_Q8TE04 [extracellular] + pmet_HMR_4718 [cytosol] => ADP [cytosol] + D-4-phosphopantothenate [cytosol] + H+ [cytosol] | several | - | PANK1 | -
HMR_4718No4: (No4) | 0.00013103 prot_Q9NVE7 [extracellular] + pmet_HMR_4718 [cytosol] => ADP [cytosol] + D-4-phosphopantothenate [cytosol] + H+ [cytosol] | several | - | PANK4 | -
HMR_7731No1: (No1) | CoA [lysosome] + H2O [lysosome] + 1.1574e-06 prot_P11117 [extracellular] => dephospho-CoA [lysosome] + Pi [lysosome] | several | - | ACP2 | -
arm_HMR_4731: (arm) | (R)-4-phosphopantothenoyl-cysteine + ADP + H+ => pmet_HMR_4731 | mitochondria | - | PANK3 or PANK2 or PANK1 or PANK4 | -
HMR_4731No1: (No1) | 1.0927 prot_Q9H999 [extracellular] + pmet_HMR_4731 [mitochondria] => ATP [mitochondria] + N-pantothenoylcysteine [mitochondria] | several | - | PANK3 | -
arm_HMR_4731_REV: (reversible) (arm) | ATP + N-pantothenoylcysteine => pmet_HMR_4731_REV | mitochondria | - | PANK3 or PANK2 or PANK1 or PANK4 | -
HMR_4731_REVNo1: (reversible) (No1) | 0.00013103 prot_Q9H999 [extracellular] + pmet_HMR_4731_REV [mitochondria] => (R)-4-phosphopantothenoyl-cysteine [mitochondria] + ADP [mitochondria] + H+ [mitochondria] | several | - | PANK3 | -
HMR_4733No1: (No1) | (R)-4-phosphopantothenoyl-cysteine [mitochondria] + H+ [mitochondria] + 9.5785e-05 prot_Q96CD2 [extracellular] => CO2 [mitochondria] + phosphopantetheine [mitochondria] | several | - | PPCDC | -
HMR_4731_REVNo2: (reversible) (No2) | 0.00013103 prot_Q9BZ23 [extracellular] + pmet_HMR_4731_REV [mitochondria] => (R)-4-phosphopantothenoyl-cysteine [mitochondria] + ADP [mitochondria] + H+ [mitochondria] | several | - | PANK2 | -
HMR_4731_REVNo3: (reversible) (No3) | 0.00013103 prot_Q8TE04 [extracellular] + pmet_HMR_4731_REV [mitochondria] => (R)-4-phosphopantothenoyl-cysteine [mitochondria] + ADP [mitochondria] + H+ [mitochondria] | several | - | PANK1 | -
HMR_4731_REVNo4: (reversible) (No4) | 0.00013103 prot_Q9NVE7 [extracellular] + pmet_HMR_4731_REV [mitochondria] => (R)-4-phosphopantothenoyl-cysteine [mitochondria] + ADP [mitochondria] + H+ [mitochondria] | several | - | PANK4 | -
HMR_4731No2: (No2) | 1.0927 prot_Q9BZ23 [extracellular] + pmet_HMR_4731 [mitochondria] => ATP [mitochondria] + N-pantothenoylcysteine [mitochondria] | several | - | PANK2 | -
HMR_4731No3: (No3) | 1.0927 prot_Q8TE04 [extracellular] + pmet_HMR_4731 [mitochondria] => ATP [mitochondria] + N-pantothenoylcysteine [mitochondria] | several | - | PANK1 | -
HMR_4731No4: (No4) | 1.0927 prot_Q9NVE7 [extracellular] + pmet_HMR_4731 [mitochondria] => ATP [mitochondria] + N-pantothenoylcysteine [mitochondria] | several | - | PANK4 | -